Path2Models BMID000000140953: Styrene degradation
Organism: Ralstonia solanacearum CFBP2957
4 reactions and 4 genes.
The model assigns no subsystems; reactions are grouped by the KEGG pathway of their KEGG reaction, so a group may be only a fragment of its pathway. Arrows are two-way because the pipeline did not curate directions.

1. 4-fumarylacetoacetate fumarylhydrolase, EC 3.7.1.2
   H2O + 4-fumarylacetoacetate(2-) ⇌ H(+) + acetoacetate + fumarate(2-)  (intracellular)
   Genes: RCFBP_21190
   KEGG R01364

2. phenylacetonitrile aminohydrolase, EC 3.5.5.1
   2 H2O + phenylacetonitrile ⇌ NH4(+) + phenylacetate  (intracellular)
   Genes: RCFBP_10789
   KEGG R07855

3. Acrylonitrile aminohydrolase, EC 3.5.5.1, 3.5.5.5, 3.5.5.7
   H(+) + 2 H2O + acrylonitrile ⇌ H(+) + acrylate + NH4(+)  (intracellular)
   Genes: RCFBP_11842
   KEGG R05358

4. R05508, EC 2.8.3.1
   (S)-lactate + acetyl-CoA(4-) ⇌ lactoyl-CoA(4-) + acetate  (intracellular)
   Genes: RCFBP_21013
   KEGG R05508